iCN718 strain model 470.1866: Phenylalanine, tyrosine and tryptophan biosynthesis
Organism: Acinetobacter baumannii strain 470.1866
25 reactions and 27 genes.

1. 3-deoxy-D-arabino-heptulosonate 7-phosphate synthetase, EC 2.5.1.54
   D-Erythrose 4-phosphate + H2O + Phosphoenolpyruvate -> 2-Dehydro-3-deoxy-D-arabino-heptonate 7-phosphate + Phosphate  (cytosol)
   Genes: ABAYE1658 or ABAYE1989

2. 3-dehydroquinate synthase, EC 4.2.3.4
   2-Dehydro-3-deoxy-D-arabino-heptonate 7-phosphate -> 3-Dehydroquinate + Phosphate  (cytosol)
   Genes: ABAYE0296

3. 3-dehydroquinate dehydratase, irreversible, EC 4.2.1.10
   3-Dehydroquinate <-> 3-Dehydroshikimate + H2O  (cytosol)
   Genes: ABAYE1539 or ABAYE1682

4. Shikimate dehydrogenase, EC 1.1.1.25, 1.1.1.282
   3-Dehydroshikimate + H+ + NADPH -> NADP+ + Shikimate  (cytosol)
   Genes: ABAYE0377

5. Shikimate kinase, EC 2.7.1.71
   ATP C10H12N5O13P3 + Shikimate -> ADP C10H12N5O10P2 + H+ + Shikimate 5-phosphate  (cytosol)
   Genes: ABAYE0295

6. 3-phosphoshikimate 1-carboxyvinyltransferase, EC 2.5.1.19
   Phosphoenolpyruvate + Shikimate 5-phosphate -> 5-O-(1-Carboxyvinyl)-3-phosphoshikimate + Phosphate  (cytosol)
   Genes: ABAYE1207

7. Chorismate synthase, EC 4.2.3.5
   5-O-(1-Carboxyvinyl)-3-phosphoshikimate -> Chorismate + Phosphate  (cytosol)
   Genes: ABAYE1953

8. Anthranilate synthase, EC 4.1.3.27
   Chorismate + L-Glutamine -> Anthranilate + L-Glutamate + H+ + Pyruvate  (cytosol)
   Genes: ABAYE1123 or ABAYE3497

9. Anthranilate phosphoribosyltransferase, EC 2.4.2.18
   Anthranilate + 5-Phospho-alpha-D-ribose 1-diphosphate -> Diphosphate + N-(5-Phospho-D-ribosyl)anthranilate  (cytosol)
   Genes: ABAYE1119

10. Phosphoribosylanthranilate isomerase (irreversible), EC 5.3.1.24
   N-(5-Phospho-D-ribosyl)anthranilate -> 1-(2-Carboxyphenylamino)-1-deoxy-D-ribulose 5-phosphate  (cytosol)
   Genes: ABAYE0607

11. Indole-3-glycerol-phosphate synthase, EC 4.1.1.48
   1-(2-Carboxyphenylamino)-1-deoxy-D-ribulose 5-phosphate + H+ -> C'-(3-Indolyl)-glycerol 3-phosphate + CO2 + H2O  (cytosol)
   Genes: ABAYE1118

12. Tryptophan synthase (indoleglycerol phosphate), EC 4.2.1.20
   C'-(3-Indolyl)-glycerol 3-phosphate + L-Serine -> Glyceraldehyde 3-phosphate + H2O + L-Tryptophan  (cytosol)
   Genes: ABAYE0608 or ABAYE0613 or ABAYE1955

13. Tryptophan synthase (indoleglycerol phosphate), EC 4.1.2.8, 4.2.1.20
   C'-(3-Indolyl)-glycerol 3-phosphate <-> Glyceraldehyde 3-phosphate + Indole  (cytosol)
   Genes: ABAYE0613

14. Tryptophan synthase (indole), EC 4.2.1.122, 4.2.1.20
   Indole + L-Serine -> H2O + L-Tryptophan  (cytosol)
   Genes: ABAYE0608 or ABAYE1955

15. Tyrosine transaminase  irreversible, EC 2.6.1.1, 2.6.1.5, 2.6.1.57
   3-(4-Hydroxyphenyl)pyruvate + L-Glutamate -> 2-Oxoglutarate + L-Tyrosine  (cytosol)
   Genes: ABAYE0951 or ABAYE3130 or ABAYE3795

16. Tyrosyl-tRNA synthetase, EC 6.1.1.1
   ATP C10H12N5O13P3 + TRNA(Tyr) + L-Tyrosine -> AMP C10H12N5O7P + Diphosphate + L-Tyrosyl-tRNA(Tyr)  (cytosol)
   Genes: ABAYE0014

17. Anthranilate synthase 2, EC 4.1.3.27
   Chorismate + Ammonium -> Anthranilate + H2O + H+ + Pyruvate  (cytosol)
   Genes: ABAYE1123 or ABAYE3497

18. Chorismate mutase, EC 5.4.99.5
   Chorismate <-> Prephenate  (cytosol)
   Genes: ABAYE1206 or ABAYE1477

19. Prephenate dehydratase, EC 4.2.1.51, 4.2.1.91
   H+ + Prephenate -> CO2 + H2O + Phenylpyruvate  (cytosol)
   Genes: ABAYE1206

20. Prephenate dehydrogenase, EC 1.3.1.12
   NAD+ + Prephenate -> 3-(4-Hydroxyphenyl)pyruvate + CO2 + NADH  (cytosol)
   Genes: ABAYE1207

21. QSDH
   Pyrroloquinoline-quinone + Shikimate <-> 3-Dehydroshikimate + 2 H+ + Reduced pyrroloquinoline-quinone  (cytosol)
   Genes: ABAYE1685

22. Q3DHS
   3-Dehydroshikimate <-> 3,4-Dihydroxybenzoate  (cytosol)
   Genes: ABAYE1683

23. Quinate dehydrogenase  pyrroloquinoline quinone, EC 1.1.5.8, 1.1.99.25
   Pyrroloquinoline-quinone + Quinate <-> 3-Dehydroquinate + Reduced pyrroloquinoline-quinone  (cytosol)
   Genes: ABAYE1685

24. L-Arogenate hydro-lyase, EC 4.2.1.51, 4.2.1.91
   L-Arogenate -> CO2 + H2O + L-Phenylalanine  (cytosol)
   Genes: ABAYE1206

25. Phenylalanyl-tRNA synthetase, EC 6.1.1.20
   ATP C10H12N5O13P3 + L-Phenylalanine + TRNA(Phe) -> AMP C10H12N5O7P + L-Phenylalanyl-tRNA(Phe) + Diphosphate  (cytosol)
   Genes: ABAYE3159 and ABAYE3160